Path2Models BMID000000141925: Pantothenate and CoA biosynthesis
Organism: Caulobacter segnis (strain ATCC 21756 / DSM 7131 / JCM 7823 / NBRC 15250 / LMG 17158 / TK0059)
20 reactions and 35 genes.
The model assigns no subsystems; reactions are grouped by the KEGG pathway of their KEGG reaction, so a group may be only a fragment of its pathway. Arrows are two-way because the pipeline did not curate directions.

1. pyruvate:pyruvate acetaldehydetransferase (decarboxylating), EC 2.2.1.6, 4.1.3.18
   H(+) + 2 pyruvate <-> CO(2) + 2-acetyllactate  (intracellular)
   Genes: Cseg_0371 or Cseg_1321 or Cseg_1322 or MetaCyc_GHVG_1343_MONOMER or MetaCyc_GHVG_1344_MONOMER

2. 2,3-Dihydroxy-3-methylbutanoate:NADP+ oxidoreductase (isomerizing), EC 1.1.1.86
   H(+) + 2-acetyllactate + NADPH <-> NADP(+) + 2,3-dihydroxy-3-methylbutanoate  (intracellular)
   Genes: Cseg_1300 or MetaCyc_GHVG_1322_MONOMER

3. 2,3-Dihydroxy-3-methylbutanoate hydro-lyase, EC 4.2.1.9
   2,3-dihydroxy-3-methylbutanoate <-> H2O + 3-methyl-2-oxobutanoate  (intracellular)
   Genes: Cseg_0716 or Cseg_1898 or Cseg_2012 or Cseg_3556 or MetaCyc_GHVG_727_MONOMER or MetaCyc_GHVG_1928_MONOMER or MetaCyc_GHVG_2042_MONOMER or MetaCyc_GHVG_3609_MONOMER

4. L-Valine:2-oxoglutarate aminotransferase, EC 2.6.1.42, 2.6.1.6
   3-methyl-2-oxobutanoate + L-glutamate <-> L-valine zwitterion + 2-oxoglutarate  (intracellular)
   Genes: Cseg_0565 or Cseg_3449 or Cseg_1345 or MetaCyc_GHVG_576_MONOMER

5. 5,10-Methylenetetrahydrofolate:3-methyl-2-oxobutanoate hydroxymethyltransferase, EC 2.1.2.11
   (6R)-5,10-methylenetetrahydrofolate + H2O + 3-methyl-2-oxobutanoate <-> (6S)-5,6,7,8-tetrahydrofolate + 2-dehydropantoate  (intracellular)
   Genes: Cseg_2325 or MetaCyc_GHVG_2361_MONOMER

6. (R)-Pantoate:NADP+ 2-oxidoreductase, EC 1.1.1.169
   H(+) + NADPH + 2-dehydropantoate <-> NADP(+) + (R)-pantoate  (intracellular)

7. (R)-Pantoate:beta-alanine ligase (AMP-forming), EC 6.3.2.1
   H(+) + diphosphate(3-) + AMP + (R)-pantothenate <-> beta-alanine zwitterion + ATP + (R)-pantoate  (intracellular)
   Genes: Cseg_2814 or MetaCyc_GHVG_2853_MONOMER

8. L-aspartate 1-carboxy-lyase (beta-alanine-forming), EC 4.1.1.11, 4.1.1.15
   H(+) + L-aspartate(1-) <-> CO(2) + beta-alanine zwitterion  (intracellular)
   Genes: Cseg_2946 or MetaCyc_GHVG_2989_MONOMER

9. Pantothenate amidohydrolase, EC 3.5.1.22
   H2O + (R)-pantothenate <-> beta-alanine zwitterion + (R)-pantoate  (intracellular)
   Genes: Cseg_2814

10. N-[(R)-4'-Phosphopantothenoyl]-L-cysteine carboxy-lyase, EC 4.1.1.36
   H(+) + N-[(R)-4-phosphonatopantothenoyl]-L-cysteinate <-> CO(2) + D-pantetheine 4'-phosphate  (intracellular)
   Genes: Cseg_4160 or MetaCyc_GHVG_4219_MONOMER

11. ATP:pantothenate 4'-phosphotransferase, EC 2.7.1.33, 2.7.1.34
   H(+) + D-pantetheine 4'-phosphate + ADP <-> pantetheine + ATP  (intracellular)
   Genes: Cseg_2222

12. ATP:pantetheine-4'-phosphate adenylyltransferase, EC 2.7.7.3
   H(+) + ATP + D-pantetheine 4'-phosphate <-> diphosphate(3-) + 3'-dephospho-CoA(2-)  (intracellular)
   Genes: Cseg_2621 or MetaCyc_GHVG_2658_MONOMER

13. ATP:dephospho-CoA 3'-phosphotransferase, EC 2.7.1.24
   H(+) + CoA + ADP <-> ATP + 3'-dephospho-CoA(2-)  (intracellular)
   Genes: Cseg_4221 or MetaCyc_GHVG_4280_MONOMER

14. Dephospho-CoA nucleotidohydrolase, EC 3.6.1.9
   H2O + 3'-dephospho-CoA(2-) <-> 2 H(+) + AMP + D-pantetheine 4'-phosphate  (intracellular)
   Genes: Cseg_2621

15. [Acyl-carrier-protein] 4'-pantetheine-phosphohydrolase, EC 3.1.4.14
   H2O + holo-[acyl-carrier protein] <-> apo-[acyl-carrier protein] + D-pantetheine 4'-phosphate  (intracellular)

16. CoA:apo-[acyl-carrier-protein] pantetheinephosphotransferase, EC 2.7.8.-, 2.7.8.7
   CoA + apo-[acyl-carrier protein] <-> adenosine 3',5'-bisphosphate + holo-[acyl-carrier protein]  (intracellular)
   Genes: Cseg_2646 or MetaCyc_GHVG_2683_MONOMER

17. (R)-4'-Phosphopantothenate:L-cysteine ligase, EC 6.3.2.5
   H(+) + diphosphate(3-) + AMP + N-[(R)-4-phosphonatopantothenoyl]-L-cysteinate <-> ATP + (R)-4'-phosphopantothenate + L-cysteine zwitterion  (intracellular)
   Genes: Cseg_4160

18. (R)-4'-Phosphopantothenate:L-cysteine ligase, EC 6.3.2.5
   (R)-4'-phosphopantothenate + L-cysteine zwitterion + CTP(3-) <-> H(+) + diphosphate(3-) + CMP + N-[(R)-4-phosphonatopantothenoyl]-L-cysteinate  (intracellular)
   Genes: Cseg_4160 or MetaCyc_GHVG_4219_MONOMER

19. ATP:pantothenate 4'-phosphotransferase, EC 2.7.1.33
   H(+) + N-[(R)-4-phosphonatopantothenoyl]-L-cysteinate + ADP <-> ATP + N-[(R)-pantothenoyl]-L-cysteinate  (intracellular)
   Genes: Cseg_2222

20. ATP:pantothenate 4'-phosphotransferase, EC 2.7.1.33
   H(+) + (R)-4'-phosphopantothenate + ADP <-> ATP + (R)-pantothenate  (intracellular)
   Genes: Cseg_2222 or MetaCyc_GHVG_2254_MONOMER

Genes: Cseg_0565, Cseg_3449, Cseg_1345, MetaCyc_GHVG_576_MONOMER, Cseg_0716, Cseg_1898, Cseg_2012, Cseg_3556, MetaCyc_GHVG_727_MONOMER, MetaCyc_GHVG_1928_MONOMER, MetaCyc_GHVG_2042_MONOMER, MetaCyc_GHVG_3609_MONOMER, Cseg_0371, Cseg_1321, Cseg_1322, MetaCyc_GHVG_1343_MONOMER, MetaCyc_GHVG_1344_MONOMER, Cseg_2814, MetaCyc_GHVG_2853_MONOMER, Cseg_2946, MetaCyc_GHVG_2989_MONOMER, Cseg_4221, MetaCyc_GHVG_4280_MONOMER, Cseg_2646, MetaCyc_GHVG_2683_MONOMER, Cseg_2222, Cseg_4160, MetaCyc_GHVG_4219_MONOMER, MetaCyc_GHVG_2254_MONOMER, Cseg_2325, MetaCyc_GHVG_2361_MONOMER, Cseg_1300, MetaCyc_GHVG_1322_MONOMER, Cseg_2621, MetaCyc_GHVG_2658_MONOMER